Genome-scale model of Yarrowia lipolytica W29 (yhong075-sketch/iyali26_gem): Fatty acid biosynthesis
Organism: Yarrowia lipolytica
18 reactions and 9 genes.

- ATP + acetyl-CoA + bicarbonate + H+_p+1 -> phosphate + ADP + malonyl-CoA in the mitochondria. acetyl-Coa carboxylase (EC 6.4.1.2), encoded by YALI1_C15991g [YALI1C15991g].
- ACP1 + malonyl-CoA <-> CoA + carboxyacetyl-ACP in the mitochondria. malonyl-CoA-ACP transacylase (EC 2.3.1.39, 1.3.1.104), encoded by (YALI1_F38317g [YALI1F38317g] and COBRAProtein75 [YALI1A20089g] and COBRAProtein76 [YALI1C26939g] and YALI1_D18037g [YALI1D18037g]) or (YALI1_D32594g [YALI1D32594g] and YALI1_F37498g [YALI1F37498g] and YALI1_E22262g [YALI1E22262g]).
- H+_p+1 + acetyl-ACP + carboxyacetyl-ACP -> CO2 + ACP1 + acetoacetyl-ACP in the mitochondria. B-ketoacyl-ACP synthase (acetoacetyl-ACP), encoded by YALI1_F38317g [YALI1F38317g] and YALI1_D18037g [YALI1D18037g].
- H+_p+1 + NADPH + acetoacetyl-ACP -> NADP(+)_C21H28N7O17P3 + 3-hydroxybutanoyl-ACP in the mitochondria. 3-oxoacyl-ACP reductase (3-hydroxybutanoyl-ACP), encoded by YALI1_F37498g [YALI1F37498g].
- 3-hydroxybutanoyl-ACP <-> H2O + trans-but-2-enoyl-ACP in the mitochondria. 3-hydroxyacyl-thioester dehydratase (trans-but-2-enoyl-ACP), encoded by COBRAProtein75 [YALI1A20089g].
- H+_p+1 + NADPH + trans-but-2-enoyl-ACP -> NADP(+)_C21H28N7O17P3 + butanoyl-ACP in the mitochondria. enoyl-ACP reductase (butanoyl-ACP) (EC 1.3.1.104), encoded by COBRAProtein76 [YALI1C26939g].
- H+_p+1 + carboxyacetyl-ACP + butanoyl-ACP -> CO2 + ACP1 + 3-oxo-hexanoyl-ACP in the mitochondria. B-ketoacyl-ACP synthase (3-oxo-hexanoyl-ACP), encoded by YALI1_F38317g [YALI1F38317g] and YALI1_D18037g [YALI1D18037g].
- H+_p+1 + NADPH + 3-oxo-hexanoyl-ACP -> NADP(+)_C21H28N7O17P3 + 3-hydroxyhexanoyl-ACP in the mitochondria. 3-oxoacyl-ACP reductase (3-hydroxyhexanoyl-ACP), encoded by YALI1_F37498g [YALI1F37498g].
- 3-hydroxyhexanoyl-ACP <-> H2O + trans-hex-2-enoyl-ACP in the mitochondria. 3-hydroxyacyl-thioester dehydratase (trans-hex-2-enoyl-ACP), encoded by COBRAProtein75 [YALI1A20089g].
- H+_p+1 + NADPH + trans-hex-2-enoyl-ACP -> NADP(+)_C21H28N7O17P3 + hexanoyl-ACP in the mitochondria. enoyl-ACP reductase (hexanoyl-ACP) (EC 1.3.1.104), encoded by COBRAProtein76 [YALI1C26939g].
- H+_p+1 + carboxyacetyl-ACP + hexanoyl-ACP -> CO2 + ACP1 + 3-oxo-octanoyl-ACP in the mitochondria. B-ketoacyl-ACP synthase (3-oxo-octanoyl-ACP), encoded by YALI1_F38317g [YALI1F38317g] and YALI1_D18037g [YALI1D18037g].
- H+_p+1 + NADPH + 3-oxo-octanoyl-ACP -> NADP(+)_C21H28N7O17P3 + 3-hydroxyoctanoyl-ACP in the mitochondria. 3-oxoacyl-ACP reductase (3-hydroxyoctanoyl-ACP), encoded by YALI1_F37498g [YALI1F37498g].
- 3-hydroxyoctanoyl-ACP <-> H2O + trans-oct-2-enoyl-ACP in the mitochondria. 3-hydroxyacyl-thioester dehydratase (trans-oct-2-enoyl-ACP), encoded by COBRAProtein75 [YALI1A20089g].
- H+_p+1 + NADPH + trans-oct-2-enoyl-ACP -> NADP(+)_C21H28N7O17P3 + octanoyl-ACP in the mitochondria. enoyl-ACP reductase (octanoyl-ACP) (EC 1.3.1.104), encoded by COBRAProtein76 [YALI1C26939g].
- acetyl-CoA + ACP1 <-> CoA + acetyl-ACP in the mitochondria. acetyl-CoA ACP transacylase (EC 2.3.1.38, 1.3.1.104, 2.3.1.39), encoded by (YALI1_F38317g [YALI1F38317g] and COBRAProtein75 [YALI1A20089g] and COBRAProtein76 [YALI1C26939g] and YALI1_D18037g [YALI1D18037g]) or (YALI1_D32594g [YALI1D32594g] and YALI1_F37498g [YALI1F37498g] and YALI1_E22262g [YALI1E22262g]).
- acetyl-CoA + ATP + bicarbonate + H+_p+1 -> phosphate + ADP + malonyl-CoA in the cytoplasm. acetyl-CoA carboxylase (EC 6.4.1.2), encoded by YALI1_C15991g [YALI1C15991g] and YALI1_E35955g [YALI1E35955g].
- acetyl-CoA + malonate + 2 H+_p+1 <-> acetate + malonyl-CoA in the cytoplasm. Acetyl-CoA:malonate CoA-transferase (EC 2.8.3.3), no gene assigned.
- pyruvate + malonyl-CoA <-> acetyl-CoA + oxaloacetate in the cytoplasm. malonyl-CoA:pyruvate carboxytransferase (EC 2.1.3.1), no gene assigned.